Th1_SpecificModel_matlab (HelikarLab/COMO): Valine, leucine, and isoleucine metabolism
Organism: Homo sapiens
33 reactions and 35 genes.

1. Formation of 3-Hydroxy-3-Methyl-Glutarate (3H3MGLTc)
   H2O + Hydroxymethylglutaryl Coenzyme A -> 3-Hydroxy-3-Methyl-Glutarate + CoA + H+  (cytoplasm)
   Note: 3-Hydroxy-3-methylglutaryl-CoA lyase deficiency is a rare autosomal recessive disorder with the cardinal manifestations of metabolic acidosis without ketonuria, hypoglycemia, and a characteristic pattern of elevated urinary organic acid metabolites, which include 3-hydroxy-3-methylglutaric, 3-methylglutaric, and 3-hydroxyisovaleric acids. Urinary levels of 3-methylcrotonylglycine may be increased. Dicarboxylic aciduria, hepatomegaly, and hyperammonemia may also be observed. Presenting clinical signs include irritability, lethargy, coma, and vomiting (summary by Gibson et al., 1988).

2. Formation of 3-Hydroxy-Isovalerate (3HIVAcm)
   3-Hydroxyisovaleryl Coenzyme A + H2O -> 3-Hydroxyisovaleric Acid + CoA + H+  (mitochondrion)
   Note: 3-OH-isovalerate, another major metabolite, is derived through the action of a crtonase on 3-methyl-crotonyl-CoA and the subsequent hydrolysis of the CoA-ester. There is increased excretion of lactate, glutarate, 3-hydroxyisovalerate and 3-methylglutaconate during clinical episodes of propionic acidemia

3. Formation of 3-Methyl-Glutaconate (3MGLUTACc)
   Trans-3-Methylglutaconyl Coenzyme A + H2O -> 3-Methyl-Glutaconate + CoA + H+  (mitochondrion)
   Note: The branched-chain organic acid, 3-methylglutaconic acid, is an intermediate (as the CoA thioester) in the leucine degradative pathway as well as the mevalonate shunt, a pathway that links isoprenoid metabolism with mitochondrial acetyl-CoA metabolism. Because the majority of patients with abnormal 3-methylglutaconic aciduria or acidemia appear to have normal leucine metabolism, we have speculated that some patients with 3-methylglutaconic aciduria may have defects of polyisoprenoid or sterol biosynthesis leading to overflow of isoprenoid precursors to 3-methylglutaconate via the mevalonate sh

4. Formation of 3-Methyl-Glutarate (3MGLUTRc)
   3-Methyl-Glutaconate + H+ + NADPH -> 3-Methyl-Glutarate + NADP+  (cytoplasm)

5. Isoleucine transaminase (ILETA), EC 2.6.1.42
   2-Oxoglutarate + L-Isoleucine <-> 3-Methyl-2-Oxopentanoate + L-Glutamate  (cytoplasm)
   Genes: BCAT1

6. Formation of 2-Hydroxy-3-Methyl-Valerate (2H3MVc), EC 1.1.1.27
   3-Methyl-2-Oxopentanoate + H+ + NADH <-> 2-Hydroxy-3-Methyl-Valerate + NAD+  (cytoplasm)
   Genes: ((LDHB) and (LDHA)) or LDHAL6A or LDHC or LDHA or UEVLD or LDHB or LDHAL6B
   Note: A common clinical finding in maple syrup urine disease (MSUD) is increased concentrations in plasma and urine of valine, leucine, and isoleucine and their branched chain 2-keto- and 2-hydroxy acid metabolites. This is the result of partial, intermittent, or complete loss of activity of one or more components making up the branched chain 2-ketoacid dehydrogenase (BCKD) complex. Restricted oxidative decarboxylation of 2-ketoisovaleric, 2-ketoisocaproic, and 2-keto-3-methylvaleric acids to isobutyryl-CoA, isovaleryl-CoA, and 2-methylbutyryl-CoA, respectively, causes the accumulation of these 2-ke

7. Valine transaminase (VALTA), EC 2.6.1.42
   2-Oxoglutarate + L-Valine <-> 3-Methyl-2-Oxobutanoate + L-Glutamate  (cytoplasm)
   Genes: BCAT1

8. Formation of 2-Hydroxy-Isovalerate (2HIVc), EC 1.1.1.27
   3-Methyl-2-Oxobutanoate + H+ + NADH <-> 2-Hydroxy-Isovalerate + NAD+  (cytoplasm)
   Genes: ((LDHB) and (LDHA)) or LDHAL6A or LDHC or LDHA or UEVLD or LDHB or LDHAL6B
   Note: A common clinical finding in maple syrup urine disease (MSUD) is increased concentrations in plasma and urine of valine, leucine, and isoleucine and their branched chain 2-keto- and 2-hydroxy acid metabolites. This is the result of partial, intermittent, or complete loss of activity of one or more components making up the branched chain 2-ketoacid dehydrogenase (BCKD) complex. Restricted oxidative decarboxylation of 2-ketoisovaleric, 2-ketoisocaproic, and 2-keto-3-methylvaleric acids to isobutyryl-CoA, isovaleryl-CoA, and 2-methylbutyryl-CoA, respectively, causes the accumulation of these 2-ke

9. Methylglutaconyl-coa hydratase (MGCHrm), EC 4.2.1.18
   Trans-3-Methylglutaconyl Coenzyme A + H2O <-> Hydroxymethylglutaryl Coenzyme A  (mitochondrion)
   Genes: AUH

10. 2-oxoisovalerate dehydrogenase (acylating; 3-methyl-2-oxobutanoate), mitochondrial (OIVD2m), EC 1.2.1.25
   3-Methyl-2-Oxobutanoate + CoA + NAD+ -> CO2 + Isobutyryl Coenzyme A + NADH  (mitochondrion)
   Genes: ((DBT)) and ((BCKDHB) and (BCKDHA)) and ((DLD))

11. 2-methylacyl-coa dehydrogenase, 2-Methylprop-2-enoyl-CoA forming (ACOAD9m), EC 1.3.99.12
   FAD + Isobutyryl Coenzyme A -> 2-Methylprop-2-Enoyl Coenzyme A + FADH2  (mitochondrion)
   Genes: ACADM or ACAD8

12. Enoyl-coa hydratase, 3-Hydroxyisobutyryl-CoA forming (ECOAH12m), EC 4.2.1.17
   2-Methylprop-2-Enoyl Coenzyme A + H2O <-> (S)-3-Hydroxyisobutyryl Coenzyme A  (mitochondrion)
   Genes: ECHS1 or ((HADHA) and (HADHB))
   Note: MM. based on assigned short chain enoyl-CoA hydratase activity

13. 3-hydroxyisobutyryl-CoA hydrolase, mitochondrial (3HBCOAHLm), EC 3.1.2.4
   (S)-3-Hydroxyisobutyryl Coenzyme A + H2O -> 3-Hydroxy-2-Methylpropanoate + CoA + H+  (mitochondrion)

14. 3-hydroxyisobutyrate dehydrogenase, mitochondrial (HIBDm), EC 1.1.1.31
   3-Hydroxy-2-Methylpropanoate + NAD+ <-> 2-Methyl-3-Oxopropanoate + H+ + NADH  (mitochondrion)
   Genes: HIBADH

15. Methylmalonate-semialdehyde dehydrogenase (MMSAD1m), EC 1.2.1.27
   2-Methyl-3-Oxopropanoate + CoA + NAD+ -> CO2 + NADH + Propanoyl Coenzyme A  (mitochondrion)
   Genes: ALDH6A1
   Note: TV Also converts propanal to propanoyl-CoA

16. Acetyl-CoA C-acyltransferase (ACACT10m), EC 2.3.1.9
   2-Methylacetoacetyl Coenzyme A + CoA <-> Acetyl Coenzyme A + Propanoyl Coenzyme A  (mitochondrion)
   Genes: ACAT1 or HADHB or ACAA2
   Note: MM. 2-Methyl-3-acetoacetyl-CoA excreted into urine for patients with disease deficiency

17. Acetylation of Isoleucine (ACILEm)
   Acetyl Coenzyme A + L-Isoleucine -> Acetyl Isoleucine (Chemspider Id: 9964364) + CoA + H+  (mitochondrion)
   Note: metabolome data: actyl-threonine in blood. Similar activity as EC 2.3.1.1 - amino-acid N-acetyltransferase, localization in mitochondrial. One proton added to product side for mass and charge balance.

18. Acetylation of Leucine (ACLEUm)
   Acetyl Coenzyme A + L-Leucine -> N-Acetylleucine + CoA + H+  (mitochondrion)
   Note: metabolome data: actyl-threonine in blood. Similar activity as EC 2.3.1.1 - amino-acid N-acetyltransferase, localization in mitochondrial. One proton added to product side for mass and charge balance.

19. Malonate-semialdehyde dehydrogenase (acetylating), mitochondrial (MMTSADm), EC 1.2.1.18
   2-Methyl-3-Oxopropanoate + CoA + NAD+ -> H+ + (R)-Methylmalonyl Coenzyme A + NADH  (mitochondrion)
   Note: MM. biochemical activity measured in rat, sequence similarity found in human

20. Methylmalonyl-CoA mutase (MMMm), EC 5.4.99.2
   (R)-Methylmalonyl Coenzyme A <-> Succinyl Coenzyme A  (mitochondrion)
   Genes: MMUT

21. 3-oxoacid CoA-transferase (OCOAT1m), EC 2.8.3.5
   Acetoacetate + Succinyl Coenzyme A -> Acetoacetyl Coenzyme A + Succinate  (mitochondrion)
   Genes: OXCT1 or OXCT2

22. (S)-Methylmalonate semialdehyde:NAD+ oxidoreductase Valine, leucine and isoleucine degradation EC:1.2.1.3 (r0643)
   2-Methyl-3-Oxopropanoate + H2O + NAD+ <-> Methylmalonate + 2 H+ + NADH  (mitochondrion)
   Genes: ALDH3A2 or ALDH2 or ALDH1B1 or ALDH9A1 or ALDH7A1

23. (S)-Methylmalonyl-CoA hydrolase Propanoate metabolism EC:3.1.2.17 (r0571)
   H2O + (S)-Methylmalonyl Coenzyme A <-> Methylmalonate + CoA + H+  (mitochondrion)

24. 2-Methylpropanoyl Coenzyme A:Oxygen 2, 3-Oxidoreductase Valine, Leucine And Isoleucine Degradation (r0560), EC 1.3.99.2
   Isobutyryl Coenzyme A + Ubiquinone-10 -> 2-Methylprop-2-Enoyl Coenzyme A + Ubiquinol-10  (mitochondrion)
   Genes: ACADS

25. 2-oxoisovalerate dehydrogenase (acylating; 3-methyl-2-oxopentanoate), mitochondrial (OIVD3m), EC 1.2.1, 1.2.1.25
   3-Methyl-2-Oxopentanoate + CoA + NAD+ -> 2-Methylbutanoyl Coenzyme A + CO2 + NADH  (mitochondrion)
   Genes: ((DBT)) and ((BCKDHB) and (BCKDHA)) and ((DLD))

26. 2-methylacyl-coa dehydrogenase, trans-2-Methylbut-2-enoyl-CoA forming (ACOAD10m), EC 1.3.99.12
   2-Methylbutanoyl Coenzyme A + FAD -> 2-Methylcrotonoyl Coenzyme A + FADH2  (mitochondrion)
   Genes: ACADSB or ACADM

27. Enoyl-coa hydratase, 3-Hydroxy-2-methylbutyryl-CoA forming (ECOAH9m), EC 4.2.1.17
   2-Methylcrotonoyl Coenzyme A + H2O <-> (2S,3S)-3-Hydroxy-2-Methylbutanoyl Coenzyme A  (mitochondrion)
   Genes: ECHS1 or ((HADHA) and (HADHB))
   Note: MM. based on assigned short chain enoyl-CoA hydratase activity

28. Formation of 2-Methyl-3-Hydroxy-Butyrate (2M3HBUc)
   (2S,3S)-3-Hydroxy-2-Methylbutanoyl Coenzyme A + H2O -> 2-Methyl-3-Hydroxy-Butyrate + CoA + H+  (mitochondrion)
   Note: The formation of the normal urinary metabolite 3-hydroxy-2-methylbutanoic acid (HMBA), excreted in abnormally high amounts in beta-ketothiolase deficiency, is not absolutely clarified. Metabolic pathways involving this metabolite are isoleucine catabolism, as well as presumably beta-oxidation of fatty acids and ketogenesis. The latter two pathways are distinguishable in their enantioselectivity. Enantioselective analysis gives further information on interfering metabolic pathways and the selectivity of the enzyme(s) forming HMBA. Different ratios of the stereoisomers of HMBA in control urine s

29. (2S,3S)-3-hydroxy-2-methylbutanoyl-CoA:NAD+ oxidoreductase (HACD9m), EC 1.1.1.35
   (2S,3S)-3-Hydroxy-2-Methylbutanoyl Coenzyme A + NAD+ <-> 2-Methylacetoacetyl Coenzyme A + H+ + NADH  (mitochondrion)
   Genes: HSD17B10 or EHHADH or HADH
   Note: MM. inborn deficiency enzyme causes accumulation of substrate 3-hydroxy-2-methylbutyric acid

30. (S)-2-Methylbutanoyl Coenzyme A:Acceptor 2, 3-Oxidoreductase Valine, Leucine And Isoleucine Degradation (r0603), EC 1.3.99.12
   2-Methylbutanoyl Coenzyme A + Ubiquinone-10 -> 2-Methylcrotonoyl Coenzyme A + Ubiquinol-10  (mitochondrion)
   Genes: ((ACADM) and (ACADSB)) or ((ACADSB) and (ACADS))

31. Glycine N-Acyltransferase, Phenylacetate (PHACGLYc), EC 2.3.1.13
   Glycine + Phenylacetyl Coenzyme A -> CoA + H+ + Phenylacetylglycine  (cytoplasm)
   Evidence: PMID 15764292, 7492634, 21167146
   Note: Acyl glycines are produced through the action of glycine N-acyltransferase (EC 2.3.1.13) which is an enzyme that catalyzes the chemical reaction:. acyl-CoA + glycine < -- > CoA + N-acylglycine. Phenylacetylglycine or PAG is a glycine conjugate of phenylacetic acid. Phenylacetic acid may arise from exposure to styrene (plastic) or through the consumption of fruits and vegetables. Phenylacetic acid is used in some perfumes, possessing a honey-like odour in low concentrations, and is also used in penicillin G production. PAG is a putative biomarker of phospholipidosis. Urinary PAG is elevated in 

32. 3-Methylbutanoyl Coenzyme A: (Acceptor) 2, 3-Oxidoreductase Valine, Leucine And Isoleucine Degradation (r0655), EC 1.3.99.10
   Isovaleryl Coenzyme A + Ubiquinone-10 -> 3-Methylbut-2-Enoyl Coenzyme A + Ubiquinol-10  (mitochondrion)
   Genes: ACADM or IVD

33. RE1266 (RE1266C), EC 1.13.11
   4-Methyl-2-Oxopentanoate + Oxygen -> Beta-Hydroxy-Beta-Methylbutyrate + CO2 + H+  (cytoplasm)

Genes: LDHB, LDHA, LDHAL6A, LDHC, UEVLD, LDHAL6B, ACAT1, HADHB, ACAA2, ACADSB, ACADM, ACAD8, ECHS1, HADHA, HSD17B10, EHHADH, HADH, HIBADH, BCAT1, AUH, MMUT, ALDH6A1, OXCT1, OXCT2, DBT, BCKDHB, BCKDHA, DLD, ACADS, ALDH3A2, ALDH2, ALDH1B1, ALDH9A1, ALDH7A1, IVD